One subsystem of AGORA2 Ruminococcus nov ERR2230055, a genome-scale metabolic model of Ruminococcus nov ERR2230055, version 2.01: 22 reactions and 20 genes.

1. Acetyl Coenzyme A Synthetase, EC 6.2.1.1
   Acetate + ATP + CoA -> Acetyl-CoA + AMP + Diphosphate  (cytosol)

2. Enolase, EC 4.2.1.11
   D-Glycerate 2-phosphate <-> H2O + Phosphoenolpyruvate  (cytosol)
   Genes: ERR2230055.contigs.RAST.CDS.1997 or ERR2230055.contigs.RAST.CDS.1332

3. Pyruvate Kinase, EC 2.7.1.40
   ADP + H+ + Phosphoenolpyruvate -> ATP + Pyruvate  (cytosol)
   Genes: ERR2230055.contigs.RAST.CDS.3284

4. L-Lactate Dehydrogenase, EC 1.1.1.27
   L-lactate + NAD+ <-> H+ + NADH + Pyruvate  (cytosol)
   Genes: ERR2230055.contigs.RAST.CDS.2633

5. Pyruvate,phosphate dikinase., EC 2.7.9.1
   ATP + phosphate + Pyruvate -> AMP + H+ + Phosphoenolpyruvate + Diphosphate  (cytosol)
   Genes: ERR2230055.contigs.RAST.CDS.2559

6. fructose-1-phosphate kinase, EC 2.7.1.56
   ATP + D-Fructose 1-phosphate -> ADP + D-Fructose 1,6-bisphosphate + H+  (cytosol)
   Genes: ERR2230055.contigs.RAST.CDS.1579 and unknown gene

7. Fructose-Bisphosphate Aldolase, EC 4.1.2.13
   D-Fructose 1,6-bisphosphate <-> Dihydroxyacetone phosphate + Glyceraldehyde 3-phosphate  (cytosol)
   Genes: ERR2230055.contigs.RAST.CDS.986

8. Triose-Phosphate Isomerase, EC 5.3.1.1
   Dihydroxyacetone phosphate <-> Glyceraldehyde 3-phosphate  (cytosol)
   Genes: ERR2230055.contigs.RAST.CDS.2043

9. Glyceraldehyde-3-Phosphate Dehydrogenase, EC 1.2.1.12, 1.2.1.59
   Glyceraldehyde 3-phosphate + NAD+ + phosphate <-> 3-Phospho-D-glyceroyl phosphate + H+ + NADH  (cytosol)
   Genes: ERR2230055.contigs.RAST.CDS.2683

10. Acylphosphatase, EC 3.6.1.7
   3-Phospho-D-glyceroyl phosphate + H2O -> 3-Phospho-D-glycerate + H+ + phosphate  (cytosol)
   Genes: ERR2230055.contigs.RAST.CDS.1298

11. Phosphoglycerate Kinase, EC 2.7.2.3
   3-Phospho-D-glycerate + ATP <-> 3-Phospho-D-glyceroyl phosphate + ADP  (cytosol)
   Genes: ERR2230055.contigs.RAST.CDS.2040

12. Phosphoglycerate Mutase, EC 5.4.2.1, 5.4.2.11, 5.4.2.12
   D-Glycerate 2-phosphate <-> 3-Phospho-D-glycerate  (cytosol)
   Genes: ERR2230055.contigs.RAST.CDS.2044

13. glucose-1-phosphate adenylyltransferase, EC 2.7.7.27
   ATP + D-Glucose 1-phosphate + H+ -> ADP alpha-D-glucoside(2-) + Diphosphate  (cytosol)
   Genes: ERR2230055.contigs.RAST.CDS.2544 and ERR2230055.contigs.RAST.CDS.2545

14. Hexokinase (D-Glucose:ATP), EC 2.7.1.1, 2.7.1.2
   ATP + D-glucose -> ADP + D-Glucose 6-phosphate + H+  (cytosol)
   Genes: ERR2230055.contigs.RAST.CDS.2946

15. alpha-D-Glucose 6-phosphate ketol-isomerase, EC 5.3.1.9
   D-Glucose 6-phosphate <-> beta-D-glucose 6-phosphate  (cytosol)
   Genes: ERR2230055.contigs.RAST.CDS.833

16. beta-D-Glucose 6-phosphate ketol-isomerase, EC 5.3.1.9
   beta-D-glucose 6-phosphate <-> D-Fructose 6-phosphate  (cytosol)
   Genes: ERR2230055.contigs.RAST.CDS.833

17. Phosphofructokinase, EC 2.7.1.11
   ATP + D-Fructose 6-phosphate -> ADP + D-Fructose 1,6-bisphosphate + H+  (cytosol)
   Genes: ERR2230055.contigs.RAST.CDS.2467 or ERR2230055.contigs.RAST.CDS.1693 or ERR2230055.contigs.RAST.CDS.273

18. Glucose-6-Phosphate Isomerase, EC 5.3.1.9
   D-Glucose 6-phosphate <-> D-Fructose 6-phosphate  (cytosol)
   Genes: ERR2230055.contigs.RAST.CDS.833

19. Phosphoglucomutase, EC 5.4.2.2, 5.4.2.5, 5.4.2.8
   D-Glucose 1-phosphate <-> D-Glucose 6-phosphate  (cytosol)

20. ATPD-glucose 6-phosphotransferase, EC 2.7.1.1
   ATP + beta D-glucose -> ADP + beta-D-glucose 6-phosphate + H+  (cytosol)
   Genes: ERR2230055.contigs.RAST.CDS.2946

21. Phosphoenolpyruvate Carboxykinase (GTP), EC 4.1.1.32
   GTP + Oxaloacetate -> CO2 + GDP + Phosphoenolpyruvate  (cytosol)
   Genes: ERR2230055.contigs.RAST.CDS.580

22. Phosphofructokinase, EC 2.7.1.11
   ATP + D-Tagatose 6-phosphate -> ADP + H+ + D-Tagatose 1,6-biphosphate  (cytosol)
   Genes: (unknown gene and ERR2230055.contigs.RAST.CDS.1579) or (ERR2230055.contigs.RAST.CDS.273 or ERR2230055.contigs.RAST.CDS.1693 or ERR2230055.contigs.RAST.CDS.2467)

Subsystem: Glycolysis/gluconeogenesis